KBase model GCF_000024865.1: Carbon fixation in photosynthetic organisms
Organism: Streptosporangium roseum DSM 43021
3 reactions and 3 genes.
The model file names no subsystems; reactions are grouped by the subsystem or pathway that their identifiers have in BiGG, VMH, KEGG or MetaCyc, so a group may be only a fragment of its pathway.

- Sedoheptulose 1,7-bisphosphate <-> Glycerone-phosphate + D-Erythrose4-phosphate in the cytosol. Sedoheptulose 1,7-bisphosphate D-glyceraldehyde-3-phosphate-lyase (EC 4.1.2.-, 4.1.2.13), encoded by SROS_RS01840.
- D-fructose-6-phosphate + Glyceraldehyde3-phosphate <-> D-Xylulose5-phosphate + D-Erythrose4-phosphate in the cytosol. D-Fructose 6-phosphate:D-glyceraldehyde-3-phosphate glycolaldehyde transferase (EC 2.2.1.1), encoded by SROS_RS28995.
- Phosphate + D-fructose-6-phosphate -> H2O + Acetylphosphate + D-Erythrose4-phosphate in the cytosol. D-fructose-6-phosphate D-erythrose-4-phosphate-lyase (adding phosphate; acetyl-phosphate-forming) (EC 4.1.2.22), encoded by SROS_RS26100.

Genes: SROS_RS01840, SROS_RS26100, SROS_RS28995